Galactose metabolism in Abiotrophia defectiva ATCC 49176
Subsystem of Abiotrophia defectiva ATCC 49176 (cgj-tang/MAMBO_MCMC_run), a genome-scale metabolic model of Abiotrophia defectiva ATCC 49176. It holds 3 reactions and 3 genes.
The model file names no subsystems; reactions are grouped by the subsystem or pathway that their identifiers have in BiGG, VMH, KEGG or MetaCyc, so a group may be only a fragment of its pathway.

1. Raffinose galactohydrolase, EC 3.2.1.22
   Water + Raffinose -> D-Galactose + Sucrose  (cytosol)
   Genes: 592010.4.peg.2310

2. galactokinase, EC 2.7.1.6
   ATP + D-Galactose -> ADP + (2R,3R,4S,5R,6R)-3,4,5-trihydroxy-6-(hydroxymethyl)oxan-2-yl phosphate + proton  (cytosol)
   Genes: 592010.4.peg.265

3. galactose-1-phosphate uridylyltransferase, EC 2.7.7.12
   (2R,3R,4S,5R,6R)-3,4,5-trihydroxy-6-(hydroxymethyl)oxan-2-yl phosphate + proton + UTP <-> Diphosphate + UDP-D-galactose(2-)  (cytosol)
   Genes: 592010.4.peg.1211

Genes: 592010.4.peg.265, 592010.4.peg.1211, 592010.4.peg.2310